# Protein export - Aeromonas hydrophila J-1
KEGG pathway ahj03060
Organism: Aeromonas hydrophila J-1 (Prokaryotes > Bacteria > other Gammaproteobacteria > Aeromonas)
Genes are placed on KEGG's reference pathway by orthology. The organism may not use every step.
Class: Genetic Information Processing > Folding, sorting and degradation

[Genes]
secY (V469_21585): preprotein translocase subunit SecY [K03076]
V469_01275: preprotein translocase subunit SecE [K03073]
secG (V469_04920): preprotein translocase subunit SecG [K03075]
secD (V469_08835): preprotein translocase subunit SecD [K03072]
secD (V469_13640): preprotein translocase subunit SecD [K03072]
V469_08840: preprotein translocase subunit SecF [K03074]
V469_13635: preprotein translocase subunit SecF [K03074]
yajC (V469_13645): preprotein translocase subunit YajC [K03210]
V469_23040: membrane protein insertase [K03217]
secA (V469_02070): preprotein translocase subunit SecA [K03070; EC 7.4.2.8]
V469_21755: preprotein translocase subunit SecB [K03071]
V469_19755: signal recognition particle [K03106; EC 3.6.5.4]
V469_21355: cell division protein FtsY [K03110]
V469_21410: preprotein translocase subunit TatA [K03116]
tatA (V469_22805): preprotein translocase subunit SecA [K03116]
V469_22800: preprotein translocase subunit TatB [K03117]
V469_22795: twin-arginine protein translocation system subunit TatC [K03118]
V469_19055: signal peptidase [K03100; EC 3.4.21.89]
V469_19660: hypothetical protein [K03101; EC 3.4.23.36]
